# RNA degradation - Corynebacterium diphtheriae BH8
KEGG pathway cdb03018
Organism: Corynebacterium diphtheriae BH8 (Prokaryotes > Bacteria > Actinomycetota > Corynebacterium)
Projected from a reference pathway through KEGG orthologs, so not all of it need apply to this organism.
Class: Genetic Information Processing > Folding, sorting and degradation

Genes
- rne (CDBH8_1754): ribonuclease E [K08300; EC 3.1.26.12]
- eno (CDBH8_0869): phosphopyruvate hydratase [K01689; EC 4.2.1.11]
- pnp (CDBH8_1461): polyribonucleotide nucleotidyltransferase [K00962; EC 2.7.7.8]
- deaD (CDBH8_0995): ATP-dependent RNA helicase [K05592; EC 5.6.2.7]
- rho (CDBH8_1016): transcription termination factor Rho [K03628]
- CDBH8_1457: hypothetical protein [K12574; EC 3.1.-.-]
- dnaK (CDBH8_2084): molecular chaperone DnaK [K04043]
- groEL1 (CDBH8_0529): chaperonin GroEL [K04077; EC 5.6.1.7]
- groEL2 (CDBH8_1987): chaperonin GroEL [K04077; EC 5.6.1.7]
- ppk2A (CDBH8_0840): putative RNA polymerase sigma factor [K22468; EC 2.7.4.34]
- ppK2B (CDBH8_1983): polyphosphate kinase [K22468; EC 2.7.4.34]
- cca (CDBH8_2362): tRNA nucleotidyltransferase [K00974; EC 2.7.7.72, 3.1.3.-, 3.1.4.-]
